Bacterial secretion system - Cupriavidus sp. USMAA2-4
KEGG pathway cuu03070
Organism: Cupriavidus sp. USMAA2-4 (Prokaryotes > Bacteria > Betaproteobacteria > Cupriavidus)
Genes are placed on KEGG's reference pathway by orthology. The organism may not use every step.
Class: Environmental Information Processing > Membrane transport

Gram-negative bacteria secrete a wide range of proteins whose functions include biogenesis of organelles, such as pilli and flagella, nutrient acquisition, virulence, and efflux of drugs and other toxins. Six distinct secretion systems have been shown to mediate protein export through the inner and outer membranes of Gram-negative bacteria. These pathways are highly conserved throughout the Gram-negative bacterial species. In Gram-positive bacteria, secreted proteins are commonly translocated across the single membrane by the Sec pathway or the two-arginine (Tat) pathway.

## Genes
* BKK79_01885: RND transporter [K12340]
* BKK79_15455: channel protein TolC [K12340]
* BKK79_24210: histidine kinase [K12340]
* BKK79_25100: type I secretion protein TolC [K12340]
* BKK79_24215: hypothetical protein [K11003]
* BKK79_24220: peptidase C39 [K11004]
* BKK79_02160: general secretion pathway protein GspD [K02453]
* BKK79_12070: type II secretion system protein GspD [K02453]
* BKK79_12115: general secretion pathway protein [K02452]
* BKK79_37010: hypothetical protein [K02452]
* BKK79_02100: type II secretion system protein [K02455]
* BKK79_12060: type II secretion system protein GspF [K02455]
* BKK79_37000: type II secretion system protein GspF [K02455]
* BKK79_02095: type II secretion system protein GspG [K02456]
* BKK79_02165: general secretion pathway protein GspG [K02456]
* BKK79_02170: type II secretion system protein G [K02456]
* BKK79_12110: type II secretion system protein GspG [K02456]
* BKK79_37015: type II secretion system protein GspG [K02456]
* BKK79_12105: type II secretion system protein GspH [K02457]
* BKK79_37035: type II secretion system protein GspH [K02457]
* BKK79_12100: type II secretion system protein GspI [K02458]
* BKK79_37040: type II secretion system protein GspI [K02458]
* BKK79_12095: general secretion pathway protein GspJ [K02459]
* BKK79_37045: hypothetical protein [K02459]
* BKK79_12090: general secretion pathway protein GspK [K02460]
* BKK79_37050: hypothetical protein [K02460]
* BKK79_12085: general secretion pathway protein GspL [K02461]
* BKK79_37020: hypothetical protein [K02461]
* BKK79_12080: general secretion pathway protein GspM [K02462]
* BKK79_37025: hypothetical protein [K02462]
* BKK79_12065: type II secretion system protein GspE [K02454; EC 7.4.2.8]
* BKK79_36995: type II secretion system protein GspE [K02454; EC 7.4.2.8]
* BKK79_14095: protein-export membrane protein SecD [K03072]
* BKK79_14090: protein-export membrane protein SecF [K03074]
* BKK79_12265: preprotein translocase subunit SecE [K03073]
* BKK79_04915: preprotein translocase subunit SecG [K03075]
* BKK79_12460: preprotein translocase subunit SecY [K03076]
* BKK79_14100: preprotein translocase subunit YajC [K03210]
* BKK79_10860: membrane protein insertase YidC [K03217]
* BKK79_13510: preprotein translocase subunit SecA [K03070; EC 7.4.2.8]
* BKK79_08725: signal recognition particle-docking protein FtsY [K03110]
* BKK79_08840: protein-export chaperone SecB [K03071]
* BKK79_13645: signal recognition particle protein [K03106; EC 3.6.5.4]
* BKK79_12740: Sec-independent protein translocase TatA [K03116]
* tatB (BKK79_12745): Sec-independent protein translocase TatB [K03117]
* BKK79_12750: twin arginine-targeting protein translocase TatC [K03118]
* BKK79_02885: hypothetical protein [K11904]
* BKK79_02945: hypothetical protein [K11904]
* BKK79_20860: type IV secretion protein Rhs [K11904]
* BKK79_21600: type IV secretion protein Rhs [K11904]
* BKK79_27560: hypothetical protein [K11904]
* BKK79_02890: Hcp1 family type VI secretion system effector [K11903]
* BKK79_02865: type VI secretion system-associated lipoprotein [K11906]
* BKK79_02850: type VI secretion protein VasK [K11891]
* BKK79_02855: hypothetical protein [K11892]
* BKK79_20895: hypothetical protein [K11892]
* BKK79_02905: ClpV1 family T6SS ATPase [K11907]
